filtered-Reactions.tbl (DriesClose/Validation-PaRMMoSaHN): 4-nitrophenol degradation I
Organism: an organism or community that the file does not name
4 reactions and 1 gene.

1. 4-Hydroxymuconic-semialdehyde:NAD+ oxidoreductase, EC 1.2.1.61
   H2O + NAD + 4-Hydroxymuconic semialdehyde -> 2 H+ + NADH + Maleylacetate  (cytosol)
   Genes: OCPOBL_13455

2. 3-oxoadipate:NAD+ oxidoreductase, EC 1.3.1.32
   H+ + NADH + Maleylacetate -> NAD + 3-Oxoadipate  (cytosol)
   Genes: OCPOBL_13455

3. 3-oxoadipate:NADP+ oxidoreductase, EC 1.3.1.32
   H+ + NADPH + Maleylacetate -> NADP + 3-Oxoadipate  (cytosol)
   Genes: OCPOBL_13455

4. maleylacetate reductase, EC 1.3.1.32
   H+ + NADH + 5-Methylmaleylacetate -> NAD + 2-Methyl-3-oxoadipate  (cytosol)
   Genes: OCPOBL_13455